Pseudomonas aeruginosa PA14 (Biobuilder-ai/coculture_Bmeg_Paer): Valine, leucine and isoleucine degradation
Organism: Pseudomonas aeruginosa UCBPP-PA14
10 reactions and 11 genes.
The model file names no subsystems; reactions are grouped by the subsystem or pathway that their identifiers have in BiGG, VMH, KEGG or MetaCyc, so a group may be only a fragment of its pathway.

reaction | equation | compartment | EC | gene rule | PMID
2-oxoisovalerate dehydrogenase (acylating; 4-methyl-2-oxopentaoate) | 4-Methyl-2-oxopentanoate + CoA + NAD+ → CO2 + NADH + Isovaleryl-CoA | cytosol | 1.2.1.25, 1.2.1.-, 1.2.4.4, 1.8.1.4, 2.3.1.168 | PA14_35530 and PA14_35520 and PA14_35500 and PA14_35490 | -
2-oxoisovalerate dehydrogenase (acylating; 3-methyl-2-oxobutanoate) | 3-Methyl-2-oxobutanoate + CoA + NAD+ → CO2 + NADH + Isobutyryl-CoA | cytosol | 1.2.1.25, 1.2.4.4, 1.8.1.4, 2.3.1.168 | PA14_35530 and PA14_35520 and PA14_35500 and PA14_35490 | -
2-oxoisovalerate dehydrogenase (acylating; 3-methyl-2-oxopentanoate) | (S)-3-Methyl-2-oxopentanoate + CoA + NAD+ → CO2 + NADH + 2-Methylbutanoyl-CoA | cytosol | 1.2.1.25, 1.2.1.-, 1.2.4.4, 1.8.1.4, 2.3.1.168 | PA14_35530 and PA14_35520 and PA14_35500 and PA14_35490 | -
2-oxoisovalerate dehydrogenase (acylating; 3-methyl-2-oxopentanoate) | 2-Methylbutanoyl-CoA + FAD → Trans-2-Methylbut-2-enoyl-CoA + FADH2 | cytosol | 1.3.99.3, 1.3.8.7 | PA14_52900 | -
2 Methylprop 2 enoyl CoA  2 Methylbut 2 enoyl CoA | Trans-2-Methylbut-2-enoyl-CoA + H2O ⇌ (S)-3-Hydroxy-2-methylbutyryl-CoA | cytosol | 4.2.1.17 | G_PA14_54640 | -
3 hydroxyacyl CoA dehydrogenase  2 Methylacetoacetyl CoA | NAD+ + (S)-3-Hydroxy-2-methylbutyryl-CoA ⇌ H+ + NADH + 2-Methyl-3-acetoacetyl-CoA | cytosol | 1.1.1.35, 1.1.1.178 | - | -
2-Methylacetyl-CoA thiolase | CoA + 2-Methyl-3-acetoacetyl-CoA → Acetyl-CoA + Propanoyl-CoA | cytosol | 2.3.1.9, 2.3.1.16 | G_PA14_19430 or G_PA14_38630 | -
Methylcrotonoyl-CoA carboxylase | 3-Methylbut-2-enoyl-CoA + ATP + Bicarbonate → 3-Methylglutaconyl-CoA + ADP + H+ + Phosphate | cytosol | 6.4.1.4 | PA14_38460 and PA14_38480 | -
Methylglutaconyl-CoA hydratase | 3-Methylglutaconyl-CoA + H2O → Hydroxymethylglutaryl CoA | cytosol | 4.2.1.18 | PA14_38470 | -
3-hydroxyacyl-CoA dehydratase (3-hydroxyisobutyryl-CoA) (mitochondria) | H2O + 2-Methylprop-2-enoyl-CoA → (S)-3-Hydroxyisobutyryl-CoA | cytosol | 4.2.1.17 | - | -

Genes: PA14_35530, PA14_35520, PA14_35500, PA14_35490, G_PA14_54640, PA14_38470, PA14_52900, PA14_38460, PA14_38480, G_PA14_19430, G_PA14_38630